2015_05_06_model (marichards/methanococcus): Propanoate metabolism
Organism: an organism or community that the file does not name
4 reactions and 1 gene.
The model file names no subsystems; reactions are grouped by the subsystem or pathway that their identifiers have in BiGG, VMH, KEGG or MetaCyc, so a group may be only a fragment of its pathway.

1. Propinol adenylate:CoA ligase (AMP-forming), EC 6.2.1.1, 6.2.1.17
   CoA + Propionyladenylate -> AMP + Propionyl-CoA  (cytosol)
   Genes: mmp0148
   KEGG R00926

2. Propanoate:CoA ligase (ADP-forming), EC 6.2.1.13
   CoA + ATP + Propionate <-> Phosphate + ADP + Propionyl-CoA  (cytosol)
   Genes: mmp0148
   KEGG R00920

3. Propanoate:CoA ligase (AMP-forming), EC 6.2.1.1, 6.2.1.17
   PPi + Propionyladenylate -> H + ATP + Propionate  (cytosol)
   Genes: mmp0148
   KEGG R01354

4. Malonyl-CoA:pyruvate carboxyltransferase, EC 2.1.3.1
   Acetyl-CoA + Oxaloacetate -> Pyruvate + Malonyl-CoA  (cytosol)
   KEGG R00353